Lactobacillus fermentum 3872 (Tjmoutinho/Lactobacillus): Propanoate metabolism
Organism: Limosilactobacillus fermentum 3872
9 reactions and 12 genes.
The model file names no subsystems; reactions are grouped by the subsystem or pathway that their identifiers have in BiGG, VMH, KEGG or MetaCyc, so a group may be only a fragment of its pathway.

reaction | equation | compartment | EC | gene rule | PMID
rxn00678_c: (S)-2-Methyl-3-oxopropanoyl-CoA:pyruvate carboxyltransferase | Pyruvate + D-methylmalonyl-CoA ⇌ Oxaloacetate + Propionyl-CoA | cytosol | 2.1.3.1 | 1381124_._3_._peg_._1034 | -
rxn00258_c: Malonyl-CoA:pyruvate carboxytransferase | Pyruvate + Malonyl-CoA ⇌ Acetyl-CoA + Oxaloacetate | cytosol | 2.1.3.1 | 1381124_._3_._peg_._1034 | -
rxn00670_c: propanoyl-CoA:phosphate propanoyltransferase | Phosphate + Propionyl-CoA ⇌ CoA + Propionyl phosphate | cytosol | 2.3.1.-, 2.3.1.222, 2.3.1.8 | 1381124_._3_._peg_._1913 | -
rxn00985_c: ATP:propanoate phosphotransferase | ATP + Propionate ⇌ ADP + Propionyl phosphate | cytosol | 2.7.2.1, 2.7.2.15 | 1381124_._3_._peg_._2256 | -
rxn00532_c: 3-oxopropanoate:NADP+ oxidoreductase (CoA-malonylating) | NADP + CoA + 3-Oxopropanoate ⇌ NADPH + H+ + Malonyl-CoA | cytosol | 1.2.1.-, 1.2.1.18, 1.2.1.75 | 1381124_._3_._peg_._2251 | -
rxn01995_c: (S)-Methylmalonyl-CoA hydrolase | H2O + D-methylmalonyl-CoA ⇌ CoA + H+ + Methylmalonate | cytosol | 3.1.2.17 | 1381124_._3_._peg_._371 | -
rxn01710_c: Propane-1,3-diol:NAD+ 1-oxidoreductase | NADH + H+ + Propanal ⇌ NAD + Optal | cytosol | 1.1.1.1, 1.1.1.202 | 1381124_._3_._peg_._2110 | -
rxn00741_c: 2-Hydroxybutyrate:NAD+ oxidoreductase | NAD + 2-Hydroxybutyrate ⇌ NADH + H+ + 2-Oxobutyrate | cytosol | 1.1.1.27 | 1381124_._3_._peg_._1642 or 1381124_._3_._peg_._2321 or 1381124_._3_._peg_._2322 or 1381124_._3_._peg_._2335 or 1381124_._3_._peg_._887 or 1381124_._3_._peg_._888 | -
rxn04794_c: propanoyl-CoA:formate C-propanoyltransferase | CoA + 2-Oxobutyrate → Formate + Propionyl-CoA | cytosol | 2.3.1.-, 2.3.1.54 | - | -